Mergem of  translated to metanetx (mergem v1.1.0) (natJimenez/eukaryo_methods): UTP and CTP dephosphorylation II
Organism: an organism or community that the file does not name
3 reactions and 12 genes.

- ATP + UTP + L-glutamine + H2O -> CTP + L-glutamate + 2 H+ + ADP + phosphate in the cytosol. CTP synthetase, encoded by gp_EGV__NINE____SEVEN____ONE____ZERO____FOUR______FOUR____SIX______ONE__ or gp_EGV__NINE____SEVEN____ZERO____SIX____SEVEN______FOUR____SIX______ONE__ or gp_EGW__ZERO____TWO____ONE____THREE____ZERO______FOUR____SIX______ONE__.
- 2 H2O + CTP -> 2 H+ + 2 phosphate + CMP in the cytosol. ribonucleoside triphosphate phosphatase, encoded by gp_EGW__ZERO____SIX____EIGHT____SEVEN____FOUR______FOUR____SIX______ONE__ or gp_EGW__ZERO____SEVEN____TWO____EIGHT____TWO______FOUR____SIX______ONE__ or gp_EGW__ZERO____SEVEN____TWO____EIGHT____ONE______FOUR____SIX______ONE__ or gp_EGW__ONE____FOUR____SIX____ONE____FOUR______FOUR____SIX______ONE__ or gp_EGV__NINE____SEVEN____EIGHT____SEVEN____SEVEN______FOUR____SIX______ONE__ or gp_EGV__NINE____NINE____TWO____FIVE____FOUR______FOUR____SIX______ONE__ or gp_EGV__NINE____ONE____NINE____SEVEN____FIVE______FOUR____SIX______ONE__ or gp_EGW__ONE____ONE____SIX____ONE____EIGHT______FOUR____SIX______ONE__ or gp_EGV__NINE____NINE____TWO____FIVE____FIVE______FOUR____SIX______ONE__.
- 2 H2O + UTP -> 2 H+ + 2 phosphate + UMP in the cytosol. UTP phosphohydrolase, encoded by gp_EGW__ZERO____SEVEN____TWO____EIGHT____TWO______FOUR____SIX______ONE__ or gp_EGW__ZERO____SIX____EIGHT____SEVEN____FOUR______FOUR____SIX______ONE__ or gp_EGW__ZERO____SEVEN____TWO____EIGHT____ONE______FOUR____SIX______ONE__ or gp_EGW__ONE____FOUR____SIX____ONE____FOUR______FOUR____SIX______ONE__ or gp_EGW__ONE____ONE____SIX____ONE____EIGHT______FOUR____SIX______ONE__ or gp_EGV__NINE____ONE____NINE____SEVEN____FIVE______FOUR____SIX______ONE__ or gp_EGV__NINE____SEVEN____EIGHT____SEVEN____SEVEN______FOUR____SIX______ONE__ or gp_EGV__NINE____NINE____TWO____FIVE____FOUR______FOUR____SIX______ONE__ or gp_EGV__NINE____NINE____TWO____FIVE____FIVE______FOUR____SIX______ONE__.

Genes: gp_EGV__NINE____SEVEN____ONE____ZERO____FOUR______FOUR____SIX______ONE__, gp_EGV__NINE____SEVEN____ZERO____SIX____SEVEN______FOUR____SIX______ONE__, gp_EGW__ZERO____TWO____ONE____THREE____ZERO______FOUR____SIX______ONE__, gp_EGW__ZERO____SEVEN____TWO____EIGHT____TWO______FOUR____SIX______ONE__, gp_EGW__ZERO____SIX____EIGHT____SEVEN____FOUR______FOUR____SIX______ONE__, gp_EGW__ZERO____SEVEN____TWO____EIGHT____ONE______FOUR____SIX______ONE__, gp_EGW__ONE____FOUR____SIX____ONE____FOUR______FOUR____SIX______ONE__, gp_EGW__ONE____ONE____SIX____ONE____EIGHT______FOUR____SIX______ONE__, gp_EGV__NINE____ONE____NINE____SEVEN____FIVE______FOUR____SIX______ONE__, gp_EGV__NINE____SEVEN____EIGHT____SEVEN____SEVEN______FOUR____SIX______ONE__, gp_EGV__NINE____NINE____TWO____FIVE____FOUR______FOUR____SIX______ONE__, gp_EGV__NINE____NINE____TWO____FIVE____FIVE______FOUR____SIX______ONE__